One subsystem of Path2Models BMID000000140966, a genome-scale metabolic model of Chloroflexus aurantiacus (strain ATCC 29366 / DSM 635 / J-10-fl): 51 reactions and 82 genes.
The model assigns no subsystems; reactions are grouped by the KEGG pathway of their KEGG reaction, so a group may be only a fragment of its pathway. Arrows are two-way because the pipeline did not curate directions.

- L-argininium(1+) + fumarate(2-) <-> (N(omega)-L-arginino)succinate(1-) in the intracellular. 2-(Nomega-L-arginino)succinate arginine-lyase (fumarate-forming) (EC 4.3.2.1), encoded by Caur_3348 or MetaCyc_GIXU_3396_MONOMER.
- H(+) + diphosphate(3-) + AMP + (N(omega)-L-arginino)succinate(1-) <-> L-citrulline zwitterion + ATP + L-aspartate(1-) in the intracellular. L-Citrulline:L-aspartate ligase (AMP-forming) (EC 6.3.4.5), encoded by Caur_3544 or MetaCyc_GIXU_3596_MONOMER.
- H(+) + L-citrulline zwitterion + phosphate <-> L-ornithinium(1+) + carbamoyl phosphate(2-) in the intracellular. Carbamoyl-phosphate:L-ornithine carbamoyltransferase (EC 2.1.3.3), encoded by Caur_1579 or MetaCyc_GIXU_1600_MONOMER or MetaCyc_GIXU_1707_MONOMER.
- H2O + L-argininium(1+) <-> L-ornithinium(1+) + urea in the intracellular. L-Arginine amidinohydrolase (EC 3.5.3.1), encoded by Caur_2939 or MetaCyc_GIXU_2986_MONOMER or MetaCyc_GIXU_3867_MONOMER.
- H2O + N(2)-acetyl-L-ornithine zwitterion <-> L-ornithinium(1+) + acetate in the intracellular. N2-Acetyl-L-ornithine amidohydrolase (EC 3.5.1.14, 3.5.1.16), encoded by Caur_2633 or Caur_1252 or Caur_3350 or MetaCyc_GIXU_2678_MONOMER.
- L-ornithinium(1+) + N-acetyl-L-glutamate(2-) <-> N(2)-acetyl-L-ornithine zwitterion + L-glutamate in the intracellular. N2-Acetyl-L-ornithine:L-glutamate N-acetyltransferase (EC 2.3.1.35), encoded by Caur_1252 or Caur_3350 or Caur_2633 or MetaCyc_GIXU_3398_MONOMER.
- 2-oxoglutarate + N(2)-acetyl-L-ornithine zwitterion <-> 2-acetamido-5-oxopentanoate + L-glutamate in the intracellular. N2-Acetyl-L-ornithine:2-oxoglutarate aminotransferase (EC 2.6.1.11), encoded by Caur_1940 or Caur_3656 or MetaCyc_GIXU_1966_MONOMER or MetaCyc_GIXU_3709_MONOMER.
- H(+) + N-acetyl-L-gamma-glutamyl phosphate(3-) + NADPH <-> 2-acetamido-5-oxopentanoate + NADP(+) + phosphate in the intracellular. N-acetyl-L-glutamate-5-semialdehyde:NADP+ 5-oxidoreductase (phosphrylating) (EC 1.2.1.38), encoded by Caur_0335 or Caur_3452 or MetaCyc_GIXU_338_MONOMER or MetaCyc_GIXU_3500_MONOMER.
- H2O + NADP(+) + L-glutamate <-> H(+) + NH4(+) + 2-oxoglutarate + NADPH in the intracellular. L-Glutamate:NADP+ oxidoreductase (deaminating) (EC 1.4.1.13, 1.4.1.2, 1.4.1.3, 1.4.1.4), encoded by Caur_1698 or Caur_2070 or Caur_2355.
- H2O + NAD(+) + L-glutamate <-> H(+) + NADH(2-) + NH4(+) + 2-oxoglutarate in the intracellular. L-glutamate:NAD+ oxidoreductase (deaminating) (EC 1.4.1.2, 1.4.1.3, 1.4.1.4), encoded by Caur_1698 or Caur_2070 or Caur_2355.
- 2-oxoglutarate + 4-hydroxy-L-glutamate(1-) <-> L-glutamate + D-4-hydroxy-2-oxoglutarate in the intracellular. L-erythro-4-hydroxyglutamate:2-oxoglutarate aminotransferase (EC 2.6.1.1, 2.6.1.23), encoded by Caur_2355.
- pyruvate + glyoxylate <-> D-4-hydroxy-2-oxoglutarate in the intracellular. D-4-Hydroxy-2-oxoglutarate glyoxylate-lyase (EC 4.1.1.3, 4.1.2.14, 4.1.3.16), encoded by Caur_3052 or Caur_3432.
- 4-hydroxy-L-glutamate(1-) + oxaloacetate <-> D-4-hydroxy-2-oxoglutarate + D-aspartate(1-) in the intracellular. D-Aspartate:2-oxoglutarate aminotransferase (EC 2.6.1.21), encoded by Caur_2355.
- H(+) + L-glutamine zwitterion + ADP + phosphate <-> NH4(+) + ATP + L-glutamate in the intracellular. L-Glutamate:ammonia ligase (ADP-forming) (EC 6.3.1.2), encoded by Caur_0844 or Caur_1448 or Caur_3395 or MetaCyc_GIXU_854_MONOMER or MetaCyc_GIXU_1469_MONOMER or MetaCyc_GIXU_3443_MONOMER.
- 2 H2O + (S)-1-pyrroline-5-carboxylate + NAD(+) <-> H(+) + NADH(2-) + L-glutamate in the intracellular. (S)-1-pyrroline-5-carboxylate:NAD+ oxidoreductase (EC 1.5.1.-, 1.5.1.12), encoded by Caur_1794.
- 2 H2O + (S)-1-pyrroline-5-carboxylate + NADP(+) <-> H(+) + NADPH + L-glutamate in the intracellular. (S)-1-pyrroline-5-carboxylate:NADP+ oxidoreductase (EC 1.5.1.12), encoded by Caur_1794 or MetaCyc_GIXU_1819_MONOMER.
- H(+) + CoA + N-acetyl-L-glutamate(2-) <-> acetyl-CoA(4-) + L-glutamate in the intracellular. acetyl-CoA:L-glutamate N-acetyltransferase (EC 2.1.4.1, 2.3.1.1), encoded by Caur_1252 or Caur_3347 or Caur_3350 or MetaCyc_GIXU_1271_MONOMER or MetaCyc_GIXU_3398_MONOMER.
- H2O + L-glutamic 5-semialdehyde zwitterion + NAD(+) <-> 2 H(+) + NADH(2-) + L-glutamate in the intracellular. L-Glutamate 5-semialdehyde:NAD+ oxidoreductase (EC 1.5.1.12), encoded by Caur_1794.
- ATP + L-glutamate <-> L-gamma-glutamyl phosphate(2-) + ADP in the intracellular. ATP:L-glutamate 5-phosphotransferase (EC 2.7.2.11), encoded by Caur_1534 or MetaCyc_GIXU_511_MONOMER or MetaCyc_GIXU_1555_MONOMER.
- H(+) + L-gamma-glutamyl phosphate(2-) + NADPH <-> L-glutamic 5-semialdehyde zwitterion + NADP(+) + phosphate in the intracellular. L-glutamate-5-semialdehyde:NADP+ 5-oxidoreductase (phosphorylating) (EC 1.2.1.41), encoded by Caur_1616 or MetaCyc_GIXU_1637_MONOMER.
- H(+) + H2O + (S)-1-pyrroline-5-carboxylate <-> L-glutamic 5-semialdehyde zwitterion in the intracellular. R03314, no gene assigned.
- 2 H(+) + (S)-1-pyrroline-5-carboxylate + NADPH <-> L-proline + NADP(+) in the intracellular. L-Proline:NADP+ 5-oxidoreductase (EC 1.5.1.2), encoded by Caur_2241 or MetaCyc_GIXU_2278_MONOMER.
- H(+) + H(+) + NADPH + 1-pyrroline-3-hydroxy-5-carboxylate <-> NADP(+) + trans-4-hydroxy-L-proline zwitterion in the intracellular. trans-4-Hydroxy-L-proline:NADP+ 5-oxidoreductase (EC 1.5.1.12, 1.5.1.2), encoded by Caur_2241.
- H(+) + H(+) + NADH(2-) + 1-pyrroline-3-hydroxy-5-carboxylate <-> NAD(+) + trans-4-hydroxy-L-proline zwitterion in the intracellular. trans-4-Hydroxy-L-proline:NAD+ 5-oxidoreductase (EC 1.5.1.12, 1.5.1.2), encoded by Caur_2241.
- H(+) + FADH2 + 1-pyrroline-3-hydroxy-5-carboxylate <-> trans-4-hydroxy-L-proline zwitterion + FAD in the intracellular. trans-4-Hydroxy-L-proline:(acceptor) oxidoreductase (EC 1.5.-.-, 1.5.1.12, 1.5.99.8), encoded by Caur_2241.
- H(+) + H(+) + NADH(2-) + (S)-1-pyrroline-5-carboxylate <-> L-proline + NAD(+) in the intracellular. L-Proline:NAD+ 5-oxidoreductase (EC 1.5.1.2, 1.5.99.8), encoded by Caur_2241.
- 2 H2O + NAD(+) + 1-pyrroline-3-hydroxy-5-carboxylate <-> H(+) + NADH(2-) + 4-hydroxy-L-glutamate(1-) in the intracellular. L-1-Pyrroline-3-hydroxy-5-carboxylate:NAD+ oxidoreductase (EC 1.5.1.-, 1.5.1.12), encoded by Caur_1794 or MetaCyc_GIXU_1819_MONOMER.
- 2 H2O + NADP(+) + 1-pyrroline-3-hydroxy-5-carboxylate <-> H(+) + 4-hydroxy-L-glutamate(1-) + NADPH in the intracellular. L-1-Pyrroline-3-hydroxy-5-carboxylate:NADP+ oxidoreductase (EC 1.5.1.12), encoded by Caur_1794.
- H2O + L-4-hydroxyglutamate semialdehyde + NAD(+) <-> 2 H(+) + NADH(2-) + 4-hydroxy-L-glutamate(1-) in the intracellular. L-erythro-4-Hydroxyglutamate:NAD+ oxidoreductase (EC 1.5.1.12, 1.5.99.8), encoded by Caur_1794.
- H2O + 4-ammoniobutanal + NAD(+) <-> 2 H(+) + NADH(2-) + 4-aminobutanoate in the intracellular. 4-aminobutanal:NAD+ 1-oxidoreductase (EC 1.2.1.-, 1.2.1.19, 1.2.1.3), encoded by Caur_1767.
- H2O + 4-ammoniobutanal + NADP(+) <-> 2 H(+) + 4-aminobutanoate + NADPH in the intracellular. 4-Aminobutyraldehyde:NAD+ oxidoreductase (EC 1.2.1.3), encoded by Caur_1767.
- 2 H(+) + NADH(2-) + 4-acetamidobutanoate <-> 4-acetamidobutanal + H2O + NAD(+) in the intracellular. N4-Acetylaminobutanal:NAD+ oxidoreductase (EC 1.2.1.3), encoded by Caur_1767 or MetaCyc_GIXU_588_MONOMER or MetaCyc_GIXU_1376_MONOMER or MetaCyc_GIXU_1791_MONOMER or MetaCyc_GIXU_3384_MONOMER or MetaCyc_GIXU_968_MONOMER.
- H(+) + NH4(+) + 4-acetamidobutanal + hydrogen peroxide <-> H(+) + N-acetylputrescinium + H2O + dioxygen in the intracellular. N-Acetylputrescine:oxygen oxidoreductase(deaminating)(flavin-containing) (EC 1.4.3.4), encoded by Caur_1376 or MetaCyc_GIXU_2286_MONOMER.
- 2 H(+) + NADH(2-) + N-(3-carboxylatopropanoyl)-L-glutamate(3-) <-> N-succinyl-L-glutamic 5-semialdehyde(2-) + H2O + NAD(+) in the intracellular. N-succinyl-L-glutamate 5-semialdehyde:NAD+ oxidoreductase (EC 1.2.1.71), encoded by MetaCyc_GIXU_588_MONOMER or MetaCyc_GIXU_1376_MONOMER or MetaCyc_GIXU_1791_MONOMER or MetaCyc_GIXU_3384_MONOMER.
- D-proline zwitterion <-> L-proline in the intracellular. proline racemase (EC 5.1.1.4), encoded by Caur_2964 or MetaCyc_GIXU_3012_MONOMER.
- L-ornithinium(1+) <-> L-proline + NH4(+) in the intracellular. L-ornithine ammonia-lyase (cyclizing; L-proline-forming) (EC 4.3.1.12), encoded by Caur_2849 or MetaCyc_GIXU_2896_MONOMER.
- H2O + 4-guanidiniumylbutanamide(1+) <-> 4-guanidinobutanoic acid zwitterion + NH4(+) in the intracellular. 4-Guanidinobutanamide amidohydrolase (EC 3.5.1.4), encoded by Caur_0592 or Caur_1600 or MetaCyc_GIXU_600_MONOMER or MetaCyc_GIXU_1621_MONOMER or MetaCyc_GIXU_1397_MONOMER or MetaCyc_GIXU_1736_MONOMER.
- H2O + agmatinium(2+) <-> N-carbamoylputrescinium(1+) + NH4(+) in the intracellular. Agmatine iminohydrolase (EC 3.5.3.12), encoded by Caur_3305 or MetaCyc_GIXU_3353_MONOMER.
- 2 H(+) + N-carbamoylputrescinium(1+) + H2O <-> putrescine + CO(2) + NH4(+) in the intracellular. N-Carbamoylputrescine amidohydrolase (EC 3.5.1.53), encoded by Caur_3304.
- H(+) + L-argininium(1+) <-> CO(2) + agmatinium(2+) in the intracellular. L-arginine carboxy-lyase (agmatine-forming) (EC 4.1.1.19), encoded by Caur_1102.
- H2O + agmatinium(2+) <-> urea + putrescine in the intracellular. Agmatine amidinohydrolase (EC 3.5.3.11), encoded by MetaCyc_GIXU_3867_MONOMER.
- 2 H(+) + carbamoyl phosphate(2-) + ADP <-> CO(2) + NH4(+) + ATP in the intracellular. ATP:carbamate phosphotransferase (EC 2.7.2.2), no gene assigned.
- 3 H(+) + urea-1-carboxylate + H2O <-> 2 CO(2) + 2 NH4(+) in the intracellular. urea-1-carboxylate amidohydrolase (EC 3.5.1.54), encoded by MetaCyc_GIXU_1333_MONOMER.
- 3 H(+) + carbamoyl phosphate(2-) + 2 ADP + phosphate <-> CO(2) + NH4(+) + H2O + 2 ATP in the intracellular. Carbon-dioxide:ammonia ligase (ADP-forming,carbamate-phosphorylating) (EC 6.3.4.16), encoded by MetaCyc_GIXU_875_MONOMER or MetaCyc_GIXU_1797_MONOMER.
- 2 H(+) + N-carbamoylsarcosinate + H2O <-> CO(2) + NH4(+) + sarcosine in the intracellular. N-Carbamoylsarcosine amidohydrolase (EC 3.5.1.59), encoded by MetaCyc_GIXU_2301_MONOMER.
- H2O + L-glutamine zwitterion <-> NH4(+) + L-glutamate in the intracellular. L-Glutamine amidohydrolase (EC 1.4.1.13, 1.4.7.1, 3.5.1.2, 3.5.1.38, 4.3.3.6, 6.3.5.4, 6.3.5.5), encoded by Caur_0844 or Caur_1448 or Caur_3395 or MetaCyc_GIXU_875_MONOMER or MetaCyc_GIXU_1797_MONOMER or MetaCyc_GIXU_2267_MONOMER or MetaCyc_GIXU_2878_MONOMER or MetaCyc_GIXU_3698_MONOMER or MetaCyc_GIXU_3306_MONOMER.
- H(+) + creatinine + H2O <-> NH4(+) + N-methylhydantoin in the intracellular. Creatinine iminohydrolase (EC 3.5.4.1, 3.5.4.21), no gene assigned.
- 2 H(+) + N-carbamoylsarcosinate + ADP + phosphate <-> N-methylhydantoin + 2 H2O + ATP in the intracellular. N-Methylimidazolidine-2,4-dione amidohydrolase (ATP-hydrolysing) (EC 3.5.2.14), encoded by Caur_2263 or Caur_2264 or MetaCyc_GIXU_2303_MONOMER.
- H(+) + AH2 + (S)-1-pyrroline-5-carboxylate <-> L-proline + an oxidized electron acceptor in the intracellular. L-proline:(acceptor) oxidoreductase (EC 1.5.99.8), encoded by Caur_2241.
- H2O + N-acetyl-L-citrullinate <-> L-citrulline zwitterion + acetate in the intracellular. N-acetyl-L-citrulline amidohydrolase (EC 3.5.1.16, 3.5.1.-), encoded by Caur_2633 or MetaCyc_GIXU_2678_MONOMER.
- ATP + N-acetyl-L-glutamate(2-) <-> N-acetyl-L-gamma-glutamyl phosphate(3-) + ADP in the intracellular. ATP:N-acetyl-L-glutamate 5-phosphotransferase (EC 2.7.2.8), encoded by Caur_1087 or Caur_3407 or MetaCyc_GIXU_1104_MONOMER or MetaCyc_GIXU_3455_MONOMER.

Subsystem: Arginine and proline metabolism